Nitrogen cycle - Aspergillus nidulans
KEGG pathway ani01310
Organism: Aspergillus nidulans (Eukaryotes > Fungi > Ascomycetes > Eurotiomycetes)
Projected from a reference pathway through KEGG orthologs, so not all of it need apply to this organism.
Class: Pathway map

This map is essentially the same as map00910 Nitrogen metabolism, but an emphasis here is how chemical compounds are transformed as a biogeochemical cycle and how different microorganisms are involved in specific transformation processes represented by KEGG module M numbers. They include: nitrogen fixation of converting atmospheric nitrogen to ammonia by diazotrophs, such as Rhizobium and Klebsiella, nitrification or oxidation of ammonia to nitrite and nitrate by denitrifying bacteria, such as Nitrosospira, denitrification or reduction of nitrate ultimately to molecular nitrogen by denitrifying bacteria, such as Pseudomonas, dissimilatory nitrate reduction from nitrate to ammonia by many bacteria including Enterobacteria, and annamox or anaerobic ammonium oxidation for conversion of nitrite and ammonium ion directly to molecular nitrogen by certain Planctomycetota. In the nitrogen cycle, eukaryotes are involved only in the energy-consuming assimilatory nitrate reduction. More details of organism groups responsible for each transformation step can be viewed from Taxonomy mapping.

Assimilatory nitrate reduction, nitrate => ammonia (module M00531, complete in this genome):
1. Nitrate => Nitrite. Nitrite + NAD+ + H2O <=> Nitrate + NADH + H+ (R00794, EC 1.7.1.1, 1.7.1.2). Catalysed by nitrate reductase (NAD(P)H): niaD (ANIA_01006), ANIA_08449. Alternatively: Nitrite + NADP+ + H2O <=> Nitrate + NADPH + H+ (R00796, EC 1.7.1.2, 1.7.1.3). Catalysed by nitrate reductase (NAD(P)H): niaD, ANIA_08449.
2. Nitrite => Ammonia. Ammonia + 3 NAD+ + 2 H2O <=> Nitrite + 3 NADH + 3 H+ (R00787, EC 1.7.1.4). Catalysed by nitrite reductase (NAD(P)H): niiA (ANIA_01007). Alternatively: Ammonia + 3 NADP+ + 2 H2O <=> Nitrite + 3 NADPH + 3 H+ (R00789, EC 1.7.1.4). Catalysed by nitrite reductase (NAD(P)H): niiA.

Modules complete in this genome:
Assimilatory nitrate reduction, nitrate => ammonia (M00531)
